Nucleotides in Ruminococcus bicirculans 80 3
Subsystem of EMBL GEMs Ruminococcus bicirculans 80 3, a genome-scale metabolic model of Ruminococcus bicirculans 80 3. It holds 3 reactions and 1 gene.
The model file names no subsystems; reactions are grouped by the subsystem or pathway that their identifiers have in BiGG, VMH, KEGG or MetaCyc, so a group may be only a fragment of its pathway.

reaction | equation | compartment | EC | gene rule | PMID
Adenylate kinase (d form) | DAMP + DATP <=> 2 DADP | cytosol | - | WP_022286977.1 | -
Adenylate kinase | CMP + CTP <=> 2 CDP | cytosol | - | WP_022286977.1 | -
Adenylate kinase | CTP + DCMP <=> CDP + DCDP | cytosol | - | WP_022286977.1 | -